One subsystem of AGORA2 Staphylococcus aureus M0055, a genome-scale metabolic model of Staphylococcus aureus M0055, version 2.01: 9 reactions and 8 genes.

1. acetyl-CoA C-acyltransferase (butanoyl-CoA) (r), EC 2.3.1.16
   Acetyl-CoA + Butanoyl-CoA <-> 3-Oxohexanoyl-CoA + CoA  (cytosol)
   Genes: (UEW_RS05730 or UEW_RS04575 or UEW_RS03895) or (UEW_RS04575 or UEW_RS05730)

2. acetyl-CoA C-acyltransferase (hexanoyl-CoA) (r), EC 2.3.1.16
   Acetyl-CoA + Hexanoyl-CoA (n-C6:0CoA) <-> 3-Oxooctanoyl-CoA + CoA  (cytosol)
   Genes: UEW_RS04575 or UEW_RS05730 or UEW_RS03895

3. acetyl-CoA C-acyltransferase (octanoyl-CoA) (r), EC 2.3.1.16
   Acetyl-CoA + Octanoyl-CoA (n-C8:0CoA) <-> 3-Oxodecanoyl-CoA + CoA  (cytosol)
   Genes: UEW_RS03895 or UEW_RS05730 or UEW_RS04575

4. acetyl-CoA C-acyltransferase (decanoyl-CoA) (r), EC 2.3.1.16
   Acetyl-CoA + Decanoyl-CoA (n-C10:0CoA) <-> 3-Oxododecanoyl-CoA + CoA  (cytosol)
   Genes: UEW_RS04575 or UEW_RS05730 or UEW_RS03895

5. acetyl-CoA C-acyltransferase (dodecanoyl-CoA) (r), EC 2.3.1.16
   Acetyl-CoA + Dodecanoyl-CoA (n-C12:0CoA) <-> 3-Oxotetradecanoyl-CoA + CoA  (cytosol)
   Genes: UEW_RS03895 or UEW_RS04575 or UEW_RS05730

6. acetyl-CoA C-acyltransferase (tetradecanoyl-CoA) (r), EC 2.3.1.16
   Acetyl-CoA + Tetradecanoyl-CoA (n-C14:0CoA) <-> 3-oxopalmitoyl-CoA(4-) + CoA  (cytosol)
   Genes: UEW_RS03895 or UEW_RS04575 or UEW_RS05730

7. Acetyl Coenzyme A Carboxylase, EC 6.4.1.2
   Acetyl-CoA + ATP + Bicarbonate -> ADP + H+ + Malonyl-CoA + phosphate  (cytosol)
   Genes: UEW_RS11285 or UEW_RS11290

8. Malonyl Coenzyme A-Acp Transacylase, EC 2.3.1.85
   acyl carrier protein + Malonyl-CoA <-> CoA + Malonyl-[acyl-carrier protein]  (cytosol)
   Genes: UEW_RS08860

9. Acetyl Coenzyme A Acp Transacylase, EC 2.3.1.38
   acyl carrier protein + Acetyl-CoA <-> Acetyl-ACP + CoA  (cytosol)
   Genes: UEW_RS07565 and UEW_RS07570

Subsystem: Fatty acid oxidation